A KEGG organism pathway
Organism: Staphylococcus aureus subsp. aureus 6850 (MSSA) (Prokaryotes > Bacteria > Bacilli > Staphylococcus)
Projected from a reference pathway through KEGG orthologs, so not all of it need apply to this organism.

## Reaction sequence 1
1) D-Ribulose 5-phosphate + Formaldehyde <=> D-arabino-Hex-3-ulose 6-phosphate (R05338, EC 4.1.2.43). Catalysed by 3-hexulose-6-phosphate synthase: hps (RSAU_000524).
2) D-arabino-Hex-3-ulose 6-phosphate <=> D-Fructose 6-phosphate (R05339, EC 5.3.1.27). Catalysed by 6-phospho-3-hexuloisomerase: RSAU_000525.
3) D-Fructose 6-phosphate => D-Fructose 1,6-bisphosphate. ATP + D-Fructose 6-phosphate <=> ADP + D-Fructose 1,6-bisphosphate (R00756, EC 2.7.1.11). Catalysed by 6-phosphofructokinase 1: pfkA (RSAU_001556).
4) D-Fructose 1,6-bisphosphate <=> D-Glyceraldehyde 3-phosphate. D-Fructose 1,6-bisphosphate <=> Glycerone phosphate + D-Glyceraldehyde 3-phosphate (R01068, EC 4.1.2.13). Catalysed by fructose-bisphosphate aldolase, class I: fda (RSAU_002447); fructose-bisphosphate aldolase, class II: fbaA (RSAU_001963).

## Further reactions
Glycine => L-Serine. 5,10-Methylenetetrahydrofolate + Glycine + H2O <=> Tetrahydrofolate + L-Serine (R00945, EC 2.1.2.1). Catalysed by glycine hydroxymethyltransferase: glyA (RSAU_001951).
2-Phospho-D-glycerate <=> Phosphoenolpyruvate. 2-Phospho-D-glycerate <=> Phosphoenolpyruvate + H2O (R00658, EC 4.2.1.11). Catalysed by enolase 1/2/3: eno (RSAU_000754).
Acetate <=> Acetyl phosphate. ATP + Acetate <=> ADP + Acetyl phosphate (R00315, EC 2.7.2.1). Catalysed by acetate kinase: ackA (RSAU_001568).
Acetyl phosphate <=> Acetyl-CoA. Acetyl-CoA + Orthophosphate <=> CoA + Acetyl phosphate (R00230, EC 2.3.1.8). Catalysed by phosphate acetyltransferase: pta (RSAU_000540).
Acetate <=> Acetyl-CoA. ATP + Acetate + CoA <=> AMP + Diphosphate + Acetyl-CoA (R00235, EC 6.2.1.1). Catalysed by acetyl-CoA synthetase: acsA (RSAU_001589), RSAU_002449.
D-Fructose 1,6-bisphosphate => D-Fructose 6-phosphate. D-Fructose 1,6-bisphosphate + H2O <=> D-Fructose 6-phosphate + Orthophosphate (R00762, EC 3.1.3.11). Catalysed by fructose-1,6-bisphosphatase III: fbp (RSAU_002357).
3-Phospho-D-glycerate => 3-Phosphonooxypyruvate. 3-Phospho-D-glycerate + NAD+ <=> 3-Phosphonooxypyruvate + NADH + H+ (R01513, EC 1.1.1.95). Catalysed by D-3-phosphoglycerate dehydrogenase / 2-oxoglutarate reductase: serA (RSAU_001580).
L-Serine => 5,10-Methylenetetrahydromethanopterin. L-Serine + 5,6,7,8-Tetrahydromethanopterin <=> 5,10-Methylenetetrahydromethanopterin + Glycine + H2O (R09099, EC 2.1.2.1). Catalysed by glycine hydroxymethyltransferase: glyA.
2-Phospho-D-glycerate <=> 3-Phospho-D-glycerate (R01518, EC 5.4.2.11, 5.4.2.12). Catalysed by 2,3-bisphosphoglycerate-dependent phosphoglycerate mutase: RSAU_000320, gpmA (RSAU_002255); 2,3-bisphosphoglycerate-independent phosphoglycerate mutase: gpmI (RSAU_000753).
Formate => CO2. Formate + NAD+ <=> H+ + CO2 + NADH (R00519, EC 1.17.1.9). Catalysed by formate dehydrogenase major subunit: mopB (RSAU_002146).

## Compounds on the reference map, across all species
CO2; Pyruvate; Acetyl-CoA; Acetate; Oxaloacetate; Glycine; Glyoxylate; Formate; L-Serine; Formaldehyde; Phosphoenolpyruvate; L-Tyrosine; D-Fructose 6-phosphate; Tetrahydrofolate; Glycerone phosphate; D-Glyceraldehyde 3-phosphate; Methanol; 5,10-Methylenetetrahydrofolate; (S)-Malate; Hydroxypyruvate; Glycerone; 3-Phospho-D-glycerate; D-Ribulose 5-phosphate; Methylamine; Acetyl phosphate; D-Xylulose 5-phosphate; CO; D-Glycerate; 2-Oxoadipate; D-Fructose 1,6-bisphosphate; Tyramine; Dimethylamine; Trimethylamine; Sulfoacetaldehyde; 2-Phospho-D-glycerate; Methanofuran; Coenzyme F420; Formylmethanofuran; O-Phospho-L-serine; S-Formylglutathione; N-Methyl-L-glutamate; Reduced coenzyme F420; Trimethylamine N-oxide; 5,6,7,8-Tetrahydromethanopterin; 5-Formyl-5,6,7,8-tetrahydromethanopterin; Methane; 3-Phosphonooxypyruvate; Coenzyme M; 2-(Methylthio)ethanesulfonate; 5,10-Methenyltetrahydromethanopterin; L-Malyl-CoA; 5,10-Methylenetetrahydromethanopterin; 5-Methyl-5,6,7,8-tetrahydromethanopterin; Coenzyme B; 5-Amino-6-(1-D-ribitylamino)uracil; Coenzyme M 7-mercaptoheptanoylthreonine-phosphate heterodisulfide; 3-Sulfopyruvate; D-arabino-Hex-3-ulose 6-phosphate; (2R)-O-Phospho-3-sulfolactate; (2R)-3-Sulfolactate; S-(Hydroxymethyl)glutathione; (R)-(Homo)2-citrate; 2-Oxopimelate; 2-Oxosuberate; 7-Oxoheptanoic acid; 7-Mercaptoheptanoic acid; 7-Mercaptoheptanoylthreonine; (-)-threo-Iso(homo)2-citrate; (R)-(Homo)3-citrate; (-)-threo-Iso(homo)3-citrate; 5-Methyl-H4SPT; Tetrahydrosarcinapterin; Coenzyme F420-3; Coenzyme F420-1; Coenzyme F420-0; 7,8-Didemethyl-8-hydroxy-5-deazariboflavin; (2S)-Lactyl-2-diphospho-5'-guanosine; (2S)-2-Phospholactate; cis-(Homo)2-aconitate; cis-(Homo)3-aconitate; gamma-Glutamyltyramine; (5-Formylfuran-3-yl)methyl phosphate; [5-(Aminomethyl)furan-3-yl]methyl phosphate; [5-(Aminomethyl)furan-3-yl]methyl diphosphate; (4-{4-[2-(gamma-L-Glutamylamino)ethyl]phenoxymethyl}furan-2-yl)methanamine; 5-Amino-5-(4-hydroxybenzyl)-6-(D-ribitylimino)-5,6-dihydrouracil; Dehydro coenzyme F420-0; Enolpyruvoyl-2-diphospho-5'-guanosine

The pathway described above: Methane metabolism - Staphylococcus aureus subsp. aureus 6850 (MSSA)
KEGG pathway saue00680
Class: Metabolism > Energy metabolism

Methane is metabolized principally by methanotrophs and methanogens in the global carbon cycle. Methanotrophs consume methane as the only source of carbon, while methanogens produce methane as a metabolic byproduct. Methylotrophs, which are microorganisms that can obtain energy for growth by oxidizing one-carbon compounds, such as methanol and methane, are situated between methanotrophs and methanogens. Methanogens can obtain energy for growth by converting a limited number of substrates to methane under anaerobic conditions. Three types of methanogenic pathways are known: CO2 to methane, methanol to methane, and acetate to methane. Methanogens use 2-mercaptoethanesulfonate (CoM; coenzyme M) as the terminal methyl carrier in methanogenesis and have four enzymes for CoM biosynthesis. Coenzyme B-Coenzyme M heterodisulfide reductase (Hdr), requiring for the final reaction steps of methanogenic pathway, is divided into two types: cytoplasmic HdrABC in most methanogens and membrane-bound HdrED in Methanosarcina species. In methanotrophs and methyltrophs methane is oxidized to form formaldehyde, which is at the diverging point for further oxidation to CO2 for energy source and assimilation for biosynthesis. There are three pathways that convert formaldehyde to C2 or C3 compounds: serine pathway, ribulose monophosphate pathway, and xylulose monophosphate pathway. The first two pathways are found in prokaryotes and the third is found in yeast. As a special case of methylotrophs, various amines can be used as carbon sources in trimethylamine metabolism.

## Modules complete in this genome
Formaldehyde assimilation, ribulose monophosphate pathway (M00345)

## Related pathways
Glycolysis / Gluconeogenesis; Pentose phosphate pathway; Glycine, serine and threonine metabolism; Lysine biosynthesis; Glyoxylate and dicarboxylate metabolism; Other carbon fixation pathways; Riboflavin metabolism; Folate biosynthesis; Nitrogen metabolism; Sulfur metabolism
